# RNA polymerase - Clostridium botulinum A2
KEGG pathway cby03020
Organism: Clostridium botulinum A2 (Prokaryotes > Bacteria > Clostridia > Clostridium)
The steps and any description are KEGG's general ones. This genome's genes are matched to them by orthology.
Class: Genetic Information Processing > Transcription

Genes
rpoB (CLM_3956): DNA-directed RNA polymerase, beta subunit [K03043; EC 2.7.7.6]
rpoC (CLM_3955): DNA-directed RNA polymerase, beta' subunit [K03046; EC 2.7.7.6]
rpoA (CLM_3919): DNA-directed RNA polymerase, alpha subunit [K03040; EC 2.7.7.6]
rpoZ (CLM_2813): DNA-directed RNA polymerase, omega subunit [K03060; EC 2.7.7.6]
